One subsystem of KBase model GCF_000013405.1, a genome-scale metabolic model of Syntrophus aciditrophicus SB: 10 reactions and 6 genes.
The model file names no subsystems; reactions are grouped by the subsystem or pathway that their identifiers have in BiGG, VMH, KEGG or MetaCyc, so a group may be only a fragment of its pathway.

1. Maltose alpha-D-glucosylmutase, EC 5.4.99.16
   Maltose <-> TRHL  (cytosol)
   Genes: SYN_RS13260
   KEGG R06218

2. cellobiose glucohydrolase, EC 3.2.1.21
   H2O + CELB -> 2 beta-D-Glucose  (cytosol)
   Genes: SYN_RS15560
   KEGG R06092

3. Amylomaltase (maltotriose), EC 2.4.1.25, 2.4.1.8, 3.2.1.20
   Maltose + Amylotriose <-> D-Glucose + Maltotetraose  (cytosol)
   Genes: SYN_RS13120

4. Amylomaltase (maltotetraose), EC 2.4.1.25, 2.4.1.8, 3.2.1.20
   Maltose + Maltotetraose <-> D-Glucose + Maltopentaose  (cytosol)
   Genes: SYN_RS13120

5. Amylomaltase (maltopentaose), EC 2.4.1.25, 2.4.1.8, 3.2.1.20
   Maltose + Maltopentaose <-> D-Glucose + Maltohexaose  (cytosol)
   Genes: SYN_RS13120

6. alpha,alpha-Trehalose-6-phosphate phosphoglucohydrolase, EC 3.2.1.122, 3.2.1.93
   D-Glucose + D-glucose-6-phosphate -> H2O + Trehalose 6-phosphate  (cytosol)
   KEGG R06113

7. Trehalose-6-phosphate phosphohydrolase, EC 3.1.3.12
   H2O + Trehalose 6-phosphate -> Phosphate + TRHL  (cytosol)
   Genes: SYN_RS13255
   KEGG R06228

8. cellobiose glucohydrolase, EC 3.2.1.21, 3.2.1.74
   H2O + CELB -> 2 D-Glucose  (cytosol)
   Genes: SYN_RS15560
   KEGG R06104

9. sucrose:phosphate alpha-D-glucosyltransferase, EC 2.4.1.7
   Phosphate + Sucrose <-> D-Fructose + Glucose-1-phosphate  (cytosol)
   Genes: SYN_RS13240
   KEGG R06034

10. CTP:alpha-D-glucose-1-phosphate cytidylyltransferase, EC 2.7.7.33
   CTP + Glucose-1-phosphate <-> PPi + CDP-glucose  (cytosol)
   Genes: SYN_RS12460
   KEGG R00956

Subsystem: Starch and sucrose metabolism